One subsystem of NP_bin_50_pep (JianfengLiu1/Biohydrogen_GEMs_iMeta), a genome-scale metabolic model of an organism or community that the file does not name: 3 reactions and 2 genes.
The model file names no subsystems; reactions are grouped by the subsystem or pathway that their identifiers have in BiGG, VMH, KEGG or MetaCyc, so a group may be only a fragment of its pathway.

1. Adenylate kinase (d form)
   DAMP + DATP ⇌ 2 DADP  (cytosol)
   Genes: NP_bin_50_GM001056

2. ADPglucose diphosphatase, EC 3.6.1.13, 3.6.1.21, 3.6.1.9
   ADPglucose + H2O → AMP + D-Glucose 1-phosphate + 2 H+  (cytosol)

3. Nucleoside-diphosphatase (dUDP), EC 3.6.1.23
   DUDP + H2O → DUMP + H+ + Phosphate  (cytosol)
   Genes: NP_bin_50_GM000840

Subsystem: Nucleotides